AGORA 1.03 Lactobacillus oris F0423: Fructose and mannose metabolism
Organism: Lactobacillus oris F0423
9 reactions and 13 genes.

1. Phosphomannomutase, EC 5.4.2.8
   D-Mannose 1-phosphate ⇌ D-Mannose 6-phosphate  (cytosol)
   Genes: g.28499.CDS.1867

2. Rhamnulose-1-phosphate aldolase, EC 4.1.2.19
   L-Rhamnulose 1-phosphate ⇌ Dihydroxyacetone phosphate + (S)-lactaldehyde  (cytosol)
   Genes: g.28499.CDS.1353

3. D-Sorbitol Dehydrogenase (D-Fructose Producing), EC 1.1.1.14, 1.1.1.15
   NAD+ + D-glucitol → D-Fructose + H+ + NADH  (cytosol)
   Genes: g.28499.CDS.1137 or g.28499.CDS.931

4. Hexokinase (D-Fructose:ATP), EC 2.7.1.1, 2.7.1.4
   ATP + D-Fructose → ADP + D-Fructose 6-phosphate + H+  (cytosol)
   Genes: g.28499.CDS.1765 or g.28499.CDS.1009

5. D-Fructose-6-phosphate D-erythrose-4-phosphate-lyase
   D-Fructose 6-phosphate + phosphate → Acetyl phosphate + D-Erythrose 4-phosphate + H2O  (cytosol)
   Genes: g.28499.CDS.1353

6. UTP:D-Fructose-6-Phosphate 1-Phosphotransferase
   D-Fructose 6-phosphate + UTP → D-Fructose 1,6-bisphosphate + H+ + UDP  (cytosol)
   Genes: g.28499.CDS.620 or g.28499.CDS.2018

7. Ketohexokinase, EC 2.7.1.3
   ATP + D-Fructose → ADP + D-Fructose 1-phosphate + H+  (cytosol)
   Genes: g.28499.CDS.659

8. xylose isomerase, EC 5.3.1.5
   D-glucose ⇌ D-Fructose  (cytosol)
   Genes: g.28499.CDS.1757 or (g.28499.CDS.1887 or g.28499.CDS.1100)

9. Triokinase, EC 2.7.1.28
   ATP + D-Glyceraldehyde → ADP + Glyceraldehyde 3-phosphate + H+  (cytosol)
   Genes: g.28499.CDS.640

Genes: g.28499.CDS.1353, g.28499.CDS.1765, g.28499.CDS.1009, g.28499.CDS.659, g.28499.CDS.1867, g.28499.CDS.1137, g.28499.CDS.931, g.28499.CDS.640, g.28499.CDS.1757, g.28499.CDS.1887, g.28499.CDS.1100, g.28499.CDS.620, g.28499.CDS.2018